Azotobacter vinelandii CA (jmcamza/biotech-strains-gems): Transport
Organism: Azotobacter vinelandii CA
64 reactions and 64 genes.
The model file names no subsystems; reactions are grouped by the subsystem or pathway that their identifiers have in BiGG, VMH, KEGG or MetaCyc, so a group may be only a fragment of its pathway.

reaction | equation | compartment | EC | gene rule | PMID
2PGLYCt6: 2 Phosphoglycolate transport inout via proton symport | H+ [extracellular space] + 2-Phosphoglycolate [extracellular space] <=> 2-Phosphoglycolate [cytosol] + H+ [cytosol] | several | - | - | -
ABTt_1: L arabinitol transport via passive diffusion | L Arabinitol [extracellular space] <=> L Arabinitol [cytosol] | several | - | - | -
ADNt2: Adenosine transport in via proton symport | Adenosine [extracellular space] + H+ [extracellular space] => Adenosine [cytosol] + H+ [cytosol] | several | - | ACZ5DL_RS15455 | -
AGMPTRCtpp: Agmatine/putrescine antiporter (periplasm) | Putrescine [cytosol] + Agmatine [periplasm] <=> Agmatine [cytosol] + Putrescine [periplasm] | several | - | ACZ5DL_RS00835 | -
BUTSabc: Butanesulfonate transport via ABC system | ATP [cytosol] + H2O [cytosol] + Butanesulfonate [extracellular space] => ADP [cytosol] + H+ [cytosol] + Phosphate [cytosol] + Butanesulfonate [cytosol] | several | - | - | -
CD2t4: Cadminum transport out via antiport | Cadmium [cytosol] + H+ [extracellular space] + Potassium [extracellular space] => H+ [cytosol] + Potassium [cytosol] + Cadmium [extracellular space] | several | - | WP_015589526.1 | -
CITt12: Citrate transport in via Ni complex | Citrate [extracellular space] + H+ [extracellular space] + Nickel [extracellular space] => Citrate [cytosol] + H+ [cytosol] + Nickel [cytosol] | several | - | - | -
Cut1: Copper export via ATPase | ATP [cytosol] + Cu2+ [cytosol] + H2O [cytosol] => ADP [cytosol] + H+ [cytosol] + Phosphate [cytosol] + Cu2+ [extracellular space] | several | 3.6.3.4 | ACZ5DL_RS13770 | -
CYTDt2: Cytidine transport in via proton symport | Cytidine [extracellular space] + H+ [extracellular space] => Cytidine [cytosol] + H+ [cytosol] | several | - | ACZ5DL_RS15455 | -
DALAt2r: D-alanine transport via proton symport | D-Alanine [extracellular space] + H+ [extracellular space] <=> D-Alanine [cytosol] + H+ [cytosol] | several | - | ACZ5DL_RS10165 | -
DEXTRINt2: Dextrin transport in via proton symport | H+ [extracellular space] + Dextrin [extracellular space] => H+ [cytosol] + Dextrin [cytosol] | several | - | - | -
DSERt2: D-serine transport via proton symport | H+ [extracellular space] + D-Serine [extracellular space] <=> H+ [cytosol] + D-Serine [cytosol] | several | - | ACZ5DL_RS10165 | -
ETHSabc: Ethanesulfonate transport via ABC system | ATP [cytosol] + H2O [cytosol] + Ethanesulfonate [extracellular space] => ADP [cytosol] + H+ [cytosol] + Phosphate [cytosol] + Ethanesulfonate [cytosol] | several | - | - | -
FE2abc: Iron (II) transport via ABC system | ATP [cytosol] + H2O [cytosol] + Fe2+ [extracellular space] => ADP [cytosol] + Fe2+ [cytosol] + H+ [cytosol] + Phosphate [cytosol] | several | - | feoB or feoB or (ACZ5DL_RS16060 and WP_012702911.1) or (ACZ5DL_RS17135 and ACZ5DL_RS13635 and ACZ5DL_RS13615) | -
FE3abc: Iron (III) transport via ABC system | ATP [cytosol] + H2O [cytosol] + Fe3+ [extracellular space] => ADP [cytosol] + Fe3+ [cytosol] + H+ [cytosol] + Phosphate [cytosol] | several | 3.6.3.30 | (ACZ5DL_RS16060 and WP_012702911.1) or (ACZ5DL_RS22415 and ACZ5DL_RS04890 and ACZ5DL_RS01420) or (ACZ5DL_RS04890 and ACZ5DL_RS03610 and ACZ5DL_RS01420) or (ACZ5DL_RS04890 and ACZ5DL_RS01420 and ACZ5DL_RS01415) | -
FEDCabc: Iron  III  dicitrate transport via ABC system | ATP [cytosol] + H2O [cytosol] + 2 Citrate [extracellular space] + Fe3+ [extracellular space] => ADP [cytosol] + 2 Citrate [cytosol] + Fe3+ [cytosol] + H+ [cytosol] + Phosphate [cytosol] | several | - | ACZ5DL_RS19265 | -
FRUpts: D-fructose transport via PEP:Pyr PTS | Phosphoenolpyruvate [cytosol] + D-Fructose [extracellular space] => D-Fructose 1-phosphate [cytosol] + Pyruvate [cytosol] | several | - | ptsP and ACZ5DL_RS17970 | -
FUMt2r: Fumarate reversible transport via symport | Fumarate [extracellular space] + H+ [extracellular space] <=> Fumarate [cytosol] + H+ [cytosol] | several | - | ACZ5DL_RS19225 | -
GALCTNt2r: D-galactonate transport via proton symport, reversible | D-Galactonate [extracellular space] + H+ [extracellular space] <=> D-Galactonate [cytosol] + H+ [cytosol] | several | - | ACZ5DL_RS24150 | -
GALCTRt2: Galactarate transport in via proton symport | H+ [extracellular space] + D Galactarate [extracellular space] => H+ [cytosol] + D Galactarate [cytosol] | several | - | ACZ5DL_RS21145 | -
GALt2: D galactose transport in via proton symport | D-Galactose [extracellular space] + H+ [extracellular space] => D-Galactose [cytosol] + H+ [cytosol] | several | - | ACZ5DL_RS21630 | -
GALURt2r: D-galacturonate transport via proton symport, reversible | D-Galacturonate [extracellular space] + H+ [extracellular space] <=> D-Galacturonate [cytosol] + H+ [cytosol] | several | - | ACZ5DL_RS08490 or ACZ5DL_RS24210 | -
GLCURt2r: D-glucuronate transport via proton symport, reversible | D-Glucuronate [extracellular space] + H+ [extracellular space] <=> D-Glucuronate [cytosol] + H+ [cytosol] | several | - | ACZ5DL_RS08490 or ACZ5DL_RS24210 | -
GLUabc: L-glutamate transport via ABC system | ATP [cytosol] + H2O [cytosol] + L-Glutamate [extracellular space] => ADP [cytosol] + L-Glutamate [cytosol] + H+ [cytosol] + Phosphate [cytosol] | several | 3.6.3.21 | ACZ5DL_RS13570 and ACZ5DL_RS13565 | -
GLYBt2r: Glycine betaine transport via proton symport, reversible | Glycine betaine [extracellular space] + H+ [extracellular space] <=> Glycine betaine [cytosol] + H+ [cytosol] | several | - | - | -
GLYCOGENt: Glycogen transport in | Glycogen [extracellular space] => Glycogen [cytosol] | several | - | - | -
HDCAt2: Hexadecanoate transport via proton symport | H+ [extracellular space] + Hexadecanoate (n-C16:0) [extracellular space] => H+ [cytosol] + Hexadecanoate (n-C16:0) [cytosol] | several | - | ACZ5DL_RS07300 | -
HDCAt2pp: Hexadecanoate transport via proton symport | H+ [periplasm] + Hexadecanoate (n-C16:0) [periplasm] => H+ [cytosol] + Hexadecanoate (n-C16:0) [cytosol] | several | - | ACZ5DL_RS09670 or ACZ5DL_RS07300 | -
HPACt2r: Ydroxyphenylacetate transport in via proton symporter | H+ [extracellular space] + 4-Hydroxyphenylacetate [extracellular space] <=> H+ [cytosol] + 4-Hydroxyphenylacetate [cytosol] | several | - | ACZ5DL_RS00415 | -
INSTt2: Inositol transport in via proton symport | H+ [extracellular space] + Myo-Inositol [extracellular space] <=> H+ [cytosol] + Myo-Inositol [cytosol] | several | - | ACZ5DL_RS03945 | -
ISTNTabc: Isethionate transport via ABC system | ATP [cytosol] + H2O [cytosol] + Isethionate [extracellular space] => ADP [cytosol] + H+ [cytosol] + Phosphate [cytosol] + Isethionate [cytosol] | several | - | - | -
L_LACt3: L LACt3 | L-Lactate [cytosol] + H+ [extracellular space] => H+ [cytosol] + L-Lactate [extracellular space] | several | - | ACZ5DL_RS15325 | -
MALt2r: L malate reversible transport via proton symport | H+ [extracellular space] + L-Malate [extracellular space] <=> H+ [cytosol] + L-Malate [cytosol] | several | - | ACZ5DL_RS19225 | -
METabc: L-methionine transport via ABC system | ATP [cytosol] + H2O [cytosol] + L-Methionine [extracellular space] => ADP [cytosol] + H+ [cytosol] + L-Methionine [cytosol] + Phosphate [cytosol] | several | - | ACZ5DL_RS08885 and ACZ5DL_RS08880 and ACZ5DL_RS08875 | -
MG2abc: Magnesium transport via ABC system | ATP [cytosol] + H2O [cytosol] + Magnesium [extracellular space] => ADP [cytosol] + H+ [cytosol] + Magnesium [cytosol] + Phosphate [cytosol] | several | 3.6.3.2 | mgtA | -
MGt5: Magnesium transport in/out via permease (no H+) | Magnesium [extracellular space] => Magnesium [cytosol] | several | - | mgtE | -
MOBDabc: Molybdate transport via ABC system | ATP [cytosol] + H2O [cytosol] + Molybdate [extracellular space] => ADP [cytosol] + H+ [cytosol] + Molybdate [cytosol] + Phosphate [cytosol] | several | 3.6.3.29 | WP_012698847.1 or (ACZ5DL_RS24430 and ACZ5DL_RS24425 and ACZ5DL_RS24415 and modA) | -
NADHNQR: NADH: quinone oxidoreductas, NQR-type | 4 H+ [cytosol] + Sodium [cytosol] + Nicotinamide adenine dinucleotide - reduced [cytosol] + Ubiquinone-8 [cytosol] => Nicotinamide adenine dinucleotide [cytosol] + Ubiquinol-8 [cytosol] + 3 H+ [periplasm] + Sodium [periplasm] | several | - | ACZ5DL_RS16845 and ACZ5DL_RS16840 and ACZ5DL_RS16835 and WP_012700097.1 and nqrE and nqrF | -
NAt3_2: Sodium proton antiporter (H:NA is 2) | Sodium [cytosol] + 2 H+ [extracellular space] => 2 H+ [cytosol] + Sodium [extracellular space] | several | - | WP_012699698.1 | -
NO3t2: Nitrate transport in via proton symport | H+ [extracellular space] + Nitrate [extracellular space] => H+ [cytosol] + Nitrate [cytosol] | several | - | ACZ5DL_RS12720 | -
OAO5t3pp: O-antigen unit (O5) translocase | H+ [periplasm] + Undecaprenyl diphosphate galactose-rhamnose-mannose-abequose-acetyl [cytosol] => H+ [cytosol] + Undecaprenyl diphosphate galactose-rhamnose-mannose-abequose-acetyl [periplasm] | several | - | - | -
OAO5t3ex: O-antigen unit (O5) translocase | Undecaprenyl diphosphate galactose-rhamnose-mannose-abequose-acetyl [periplasm] => Undecaprenyl diphosphate galactose-rhamnose-mannose-abequose-acetyl [extracellular space] | several | - | - | -
OCDCAt2: Octadecanoate transport via proton symport | H+ [extracellular space] + Octadecanoate (n-C18:0) [extracellular space] => H+ [cytosol] + Octadecanoate (n-C18:0) [cytosol] | several | - | ACZ5DL_RS07300 | -
OCDCAt2pp: Octadecanoate transport via proton symport | H+ [periplasm] + Octadecanoate (n-C18:0) [periplasm] => H+ [cytosol] + Octadecanoate (n-C18:0) [cytosol] | several | - | ACZ5DL_RS08310 | -
OCDCEAt2pp: Octadecenoate transport via proton symport | H+ [periplasm] + Octadecenoate (n-C18:1) [periplasm] => H+ [cytosol] + Octadecenoate (n-C18:1) [cytosol] | several | - | ACZ5DL_RS08310 | -
PIt7: Phosphate transport in/out via three Na+ symporter | 3 Sodium [extracellular space] + Phosphate [extracellular space] => 3 Sodium [cytosol] + Phosphate [cytosol] | several | - | ACZ5DL_RS22745 | -
RAFFINt2: Raffinose transport in via proton symport | H+ [extracellular space] + Raffinose [extracellular space] => H+ [cytosol] + Raffinose [cytosol] | several | - | - | -
RIBabc1: D ribose transport out via ABC system | ATP [cytosol] + H2O [cytosol] + D-Ribose [cytosol] => ADP [cytosol] + H+ [cytosol] + Phosphate [cytosol] + D-Ribose [extracellular space] | several | - | - | -
RNF: Ferredoxin:NAD oxidoreductase ( 2 protons traslocation) | 3 H+ [cytosol] + Nicotinamide adenine dinucleotide [cytosol] + Ferredoxin (reduced form 4:2) [cytosol] => Nicotinamide adenine dinucleotide - reduced [cytosol] + 2 H+ [extracellular space] + Ferredoxin (oxidized form 4:2) [cytosol] | several | - | rsxC and rsxB and rsxA and ACZ5DL_RS24310 and rsxG and ACZ5DL_RS24300 | -
SO4t2: Sulfate transport in via proton symport | H+ [extracellular space] + Sulfate [extracellular space] => H+ [cytosol] + Sulfate [cytosol] | several | - | WP_012701074.1 or ACZ5DL_RS03925 or ACZ5DL_RS01535 | -
SPMDt2pp: Spermidine transport in via proton symport | H+ [periplasm] + Spermidine [periplasm] => H+ [cytosol] + Spermidine [cytosol] | several | - | - | -
St: Sulfur diffusion | Sulfur [extracellular space] <=> Sulfur [cytosol] | several | - | none (spontaneous) | -
SUCpts: Sucrose transport via PEP:Pyr PTS | Phosphoenolpyruvate [cytosol] + Sucrose [extracellular space] => Pyruvate [cytosol] + Sucrose 6-phosphate [cytosol] | several | - | - | -
SULAabc: Sulfoacetate transport via ABC system | ATP [cytosol] + H2O [cytosol] + Sulfoacetate [extracellular space] => ADP [cytosol] + H+ [cytosol] + Phosphate [cytosol] + Sulfoacetate [cytosol] | several | - | - | -
SULabc: Sulfate transport via ABC system | ATP [cytosol] + H2O [cytosol] + Sulfate [extracellular space] => ADP [cytosol] + H+ [cytosol] + Phosphate [cytosol] + Sulfate [cytosol] | several | 3.6.3.25 | ACZ5DL_RS01535 or (ACZ5DL_RS24430 and ACZ5DL_RS24425 and ACZ5DL_RS24415 and modA) | -
TARTRt7: Tartrate/succinate antiporter | Succinate [cytosol] + L-tartrate [extracellular space] <=> L-tartrate [cytosol] + Succinate [extracellular space] | several | - | ACZ5DL_RS24155 | -
THMDt2: Thymidine transport in via proton symport | H+ [extracellular space] + Thymidine [extracellular space] => H+ [cytosol] + Thymidine [cytosol] | several | - | ACZ5DL_RS15455 | -
TREpts: Trehalose transport via PEP:Pyr PTS | Phosphoenolpyruvate [cytosol] + Trehalose [extracellular space] => Pyruvate [cytosol] + Alpha,alpha'-Trehalose 6-phosphate [cytosol] | several | 2.7.1.69 | - | -
TSULabc: Thiosulfate transport via ABC system | ATP [cytosol] + H2O [cytosol] + Thiosulfate [extracellular space] => ADP [cytosol] + H+ [cytosol] + Phosphate [cytosol] + Thiosulfate [cytosol] | several | 3.6.3.25 | ACZ5DL_RS01535 or (ACZ5DL_RS24430 and ACZ5DL_RS24425 and ACZ5DL_RS24415 and modA) | -
TTDCAt2: Tetradecanoate transport via proton symport | H+ [extracellular space] + Tetradecanoate (n-C14:0) [extracellular space] => H+ [cytosol] + Tetradecanoate (n-C14:0) [cytosol] | several | - | ACZ5DL_RS07300 | -
XYLt2: D-xylose transport in via proton symport | H+ [extracellular space] + D-Xylose [extracellular space] => H+ [cytosol] + D-Xylose [cytosol] | several | - | ACZ5DL_RS03945 or ACZ5DL_RS00055 | -
ZN2t4: Zinc transport out via antiport | Zinc [cytosol] + H+ [extracellular space] + Potassium [extracellular space] => H+ [cytosol] + Potassium [cytosol] + Zinc [extracellular space] | several | - | WP_015589526.1 | -
FORt2: Formate transport in via proton symport | Formate [extracellular space] + H+ [extracellular space] => Formate [cytosol] + H+ [cytosol] | several | - | ACZ5DL_RS24215 | -
FORti: Formate transport via diffusion | Formate [cytosol] => Formate [extracellular space] | several | - | ACZ5DL_RS24215 | -